A KEGG organism pathway
Organism: Francisella tularensis subsp. holarctica 425 (Prokaryotes > Bacteria > other Gammaproteobacteria > Francisella)
Projected from a reference pathway through KEGG orthologs, so not all of it need apply to this organism.

## Reactions
- 1-Hydroxymethylnaphthalene => 1-Naphthaldehyde. 1-Hydroxymethylnaphthalene + NAD+ <=> 1-Naphthaldehyde + NADH + H+ (R06917, EC 1.1.1.1). Catalysed by S-(hydroxymethyl)glutathione dehydrogenase / alcohol dehydrogenase: CH68_409.
- (2-Naphthyl)methanol => 2-Naphthaldehyde. (2-Naphthyl)methanol + NAD+ <=> 2-Naphthaldehyde + NADH + H+ (R06927, EC 1.1.1.1). Catalysed by S-(hydroxymethyl)glutathione dehydrogenase / alcohol dehydrogenase: CH68_409.

The pathway described above: Naphthalene degradation - Francisella tularensis subsp. holarctica 425
KEGG pathway ftz00626
Class: Metabolism > Xenobiotics biodegradation and metabolism
